Murein Recycling in Achromobacter xylosoxidans
Subsystem of Achromobacter xylosoxidans GCA_023703405.1 (cristalzucsd/Achromobacter_xylosoxidans), a genome-scale metabolic model of Achromobacter xylosoxidans. It holds 32 reactions and 25 genes.
The model file names no subsystems; reactions are grouped by the subsystem or pathway that their identifiers have in BiGG, VMH, KEGG or MetaCyc, so a group may be only a fragment of its pathway.

reaction | equation | compartment | EC | gene rule | PMID
Murein D,D-endopeptidase (murein5px4p) (periplasm) | H2O + Two disacharide linked murein units, pentapeptide crosslinked tetrapeptide (A2pm->D-ala) (middle of chain) → Two linked disacharide pentapeptide and tetrapeptide murein units (uncrosslinked, middle of chain) | periplasm | - | G_MCM2571789__46__1 or G_MCM2571944__46__1 or G_MCM2569491__46__1 or G_MCM2572869__46__1 | -
Murein D,D-endopeptidase (murein4px4px4p) (periplasm) | H2O + Three disacharide linked murein units (tetrapeptide crosslinked tetrapeptide (A2pm->D-ala) & tetrapeptide corsslinked tetrapeptide (A2pm->D-ala)) (middle of chain) → Three disacharide linked murein units (tetrapeptide crosslinked tetrapeptide (A2pm->D-ala), one uncrosslinked tetrapaptide) (middle of chain) | periplasm | - | G_MCM2571789__46__1 or G_MCM2571944__46__1 or G_MCM2569491__46__1 or G_MCM2572869__46__1 | -
Murein lytic transglycosylase (murein4px4p4p) (periplasm) | Three disacharide linked murein units (tetrapeptide crosslinked tetrapeptide (A2pm->D-ala), one uncrosslinked tetrapaptide) (middle of chain) → N-Acetyl-D-glucosamine(anhydrous)N-Acetylmuramyl-tetrapeptide + Two disacharide linked murein units, tetrapeptide corsslinked tetrapeptide (A2pm->D-ala) (middle of chain) | periplasm | - | G_MCM2570959__46__1 or G_MCM2574023__46__1 or G_MCM2571081__46__1 or G_MCM2574644__46__1 | -
N-Acetyl-D-glucosamine(anhydrous)N-Acetylmuramyl-tetrapeptide amidase (periplasm) | H2O + N-Acetyl-D-glucosamine(anhydrous)N-Acetylmuramyl-tetrapeptide → L-alanine-D-glutamate-meso-2,6-diaminoheptanedioate-D-alanine + N-Acetyl-D-glucosamine(anhydrous)N-Acetylmuramic acid | periplasm | - | G_MCM2571216__46__1 or G_MCM2569527__46__1 or G_MCM2570236__46__1 | -
Tetrapeptide L,D-carboxypeptidase (periplasm) | H2O + L-alanine-D-glutamate-meso-2,6-diaminoheptanedioate-D-alanine → L-alanine-D-glutamate-meso-2,6-diaminoheptanedioate + D-Alanine | periplasm | - | G_MCM2569491__46__1 | -
Tripeptide (LalaDgluMdap) transport via ABC system (periplasm) | L-alanine-D-glutamate-meso-2,6-diaminoheptanedioate [periplasm] + ATP [cytoplasm] + H2O [cytoplasm] → H+ [cytoplasm] + ADP [cytoplasm] + Phosphate [cytoplasm] + L-alanine-D-glutamate-meso-2,6-diaminoheptanedioate [cytoplasm] | several | - | (G_MCM2570804__46__1 and G_MCM2570803__46__1) or G_MCM2572773__46__1 or (G_MCM2570802__46__1 and G_MCM2572283__46__1 and G_MCM2573503__46__1) | -
UDP-N-acetylmuramate:L-alanyl-gamma-D-glutamyl-meso-diaminopimelate ligase | UDP-N-acetylmuramate + ATP + L-alanine-D-glutamate-meso-2,6-diaminoheptanedioate → H+ + ADP + Phosphate + UDP-N-acetylmuramoyl-L-alanyl-D-gamma-glutamyl-meso-2,6-diaminopimelate | cytoplasm | - | G_MCM2570843__46__1 | -
L-alanyl-gamma-D-glutamyl-meso-diaminopimelate hydrolase | H2O + L-alanine-D-glutamate-meso-2,6-diaminoheptanedioate → Meso-2,6-Diaminoheptanedioate + L-alanine-D-glutamate | cytoplasm | - | G_MCM2572481__46__1 | -
GlcNAc-anhMurNAc transport in via proton symport (periplasm) | H+ [periplasm] + N-Acetyl-D-glucosamine(anhydrous)N-Acetylmuramic acid [periplasm] → H+ [cytoplasm] + N-Acetyl-D-glucosamine(anhydrous)N-Acetylmuramic acid [cytoplasm] | several | - | G_MCM2574505__46__1 | -
N-Acetyl-D-glucosamine(anhydrous)N-Acetylmuramyl beta -1,4-N-acetylglucosaminidase | N-Acetyl-D-glucosamine(anhydrous)N-Acetylmuramic acid + H2O → N-Acetyl-D-glucosamine + 1,6-anhydrous-N-Acetylmuramate | cytoplasm | - | G_MCM2574816__46__1 | -
1,6-anhydrous-N-Acetylmuramate kinase | ATP + H2O + 1,6-anhydrous-N-Acetylmuramate → H+ + N-acetylmuramate 6-phosphate + ADP | cytoplasm | - | G_MCM2570888__46__1 | -
N-Acetyl-D-glucosamine(anhydrous)N-Acetylmuramyl-tetrapeptide L,D-carboxypeptidase (periplasmic) | H2O + N-Acetyl-D-glucosamine(anhydrous)N-Acetylmuramyl-tetrapeptide → N-Acetyl-D-glucosamine(anhydrous)N-Acetylmuramyl-tripeptide + D-Alanine | periplasm | - | G_MCM2569491__46__1 | -
N-Acetyl-D-glucosamine(anhydrous)N-Acetylmuramyl-tripeptide amidase (periplasm) | H2O + N-Acetyl-D-glucosamine(anhydrous)N-Acetylmuramyl-tripeptide → L-alanine-D-glutamate-meso-2,6-diaminoheptanedioate + N-Acetyl-D-glucosamine(anhydrous)N-Acetylmuramic acid | periplasm | - | G_MCM2571216__46__1 or G_MCM2569527__46__1 or G_MCM2570236__46__1 | -
GlcNAc-anhMurNAc tripeptide transport in via proton symport (periplasm) | H+ [periplasm] + N-Acetyl-D-glucosamine(anhydrous)N-Acetylmuramyl-tripeptide [periplasm] → H+ [cytoplasm] + N-Acetyl-D-glucosamine(anhydrous)N-Acetylmuramyl-tripeptide [cytoplasm] | several | - | G_MCM2574505__46__1 | -
N-Acetyl-D-glucosamine(anhydrous)N-Acetylmuramyl-tripeptide beta -1,4-N-acetylglucosaminidase | N-Acetyl-D-glucosamine(anhydrous)N-Acetylmuramyl-tripeptide + H2O → 1,6-anhydrous-N-Acetylmuramyl-tripeptide + N-Acetyl-D-glucosamine | cytoplasm | - | G_MCM2574816__46__1 | -
Anhydrous-N-Acetylmuramyl-tripeptide amidase | 1,6-anhydrous-N-Acetylmuramyl-tripeptide + H2O → 1,6-anhydrous-N-Acetylmuramate + L-alanine-D-glutamate-meso-2,6-diaminoheptanedioate | cytoplasm | - | G_MCM2570519__46__1 | -
N-Acetyl-D-glucosamine(anhydrous)N-Acetylmuramyl-tripeptide amidase | N-Acetyl-D-glucosamine(anhydrous)N-Acetylmuramyl-tripeptide + H2O → N-Acetyl-D-glucosamine(anhydrous)N-Acetylmuramic acid + L-alanine-D-glutamate-meso-2,6-diaminoheptanedioate | cytoplasm | - | G_MCM2570519__46__1 | -
GlcNAc-anhMurNAc tetrapeptide transport in via proton symport (periplasm) | H+ [periplasm] + N-Acetyl-D-glucosamine(anhydrous)N-Acetylmuramyl-tetrapeptide [periplasm] → H+ [cytoplasm] + N-Acetyl-D-glucosamine(anhydrous)N-Acetylmuramyl-tetrapeptide [cytoplasm] | several | - | G_MCM2574505__46__1 | -
N-Acetyl-D-glucosamine(anhydrous)N-Acetylmuramyl-tetrapeptide L,D-carboxypeptidase | N-Acetyl-D-glucosamine(anhydrous)N-Acetylmuramyl-tetrapeptide + H2O → N-Acetyl-D-glucosamine(anhydrous)N-Acetylmuramyl-tripeptide + D-Alanine | cytoplasm | - | G_MCM2571716__46__1 | -
N-Acetyl-D-glucosamine(anhydrous)N-Acetylmuramyl-tetrapeptide beta -1,4-N-acetylglucosaminidase | N-Acetyl-D-glucosamine(anhydrous)N-Acetylmuramyl-tetrapeptide + H2O → N-Acetyl-D-glucosamine + 1,6-anhydrous-N-Acetylmuramyl-tetrapeptide | cytoplasm | - | G_MCM2574816__46__1 | -
Anhydrous-N-Acetylmuramyl-tetrapeptide L,D-carboxypeptidase | 1,6-anhydrous-N-Acetylmuramyl-tetrapeptide + H2O → 1,6-anhydrous-N-Acetylmuramyl-tripeptide + D-Alanine | cytoplasm | - | G_MCM2571716__46__1 | -
Anhydrous-N-Acetylmuramyl-tetrapeptide amidase | 1,6-anhydrous-N-Acetylmuramyl-tetrapeptide + H2O → L-alanine-D-glutamate-meso-2,6-diaminoheptanedioate-D-alanine + 1,6-anhydrous-N-Acetylmuramate | cytoplasm | - | G_MCM2570519__46__1 | -
Tetrapeptide L,D-carboxypeptidase | L-alanine-D-glutamate-meso-2,6-diaminoheptanedioate-D-alanine + H2O → D-Alanine + L-alanine-D-glutamate-meso-2,6-diaminoheptanedioate | cytoplasm | - | G_MCM2571716__46__1 | -
UDP-N-acetylmuramate:L-alanyl-gamma-D-glutamyl-meso-diaminopimelate-D-alanine ligase | UDP-N-acetylmuramate + ATP + L-alanine-D-glutamate-meso-2,6-diaminoheptanedioate-D-alanine → H+ + ADP + Phosphate + UDP-N-acetylmuramoyl-L-alanyl-D-gamma-glutamyl-meso-2,6-diaminopimelate-D-alanine | cytoplasm | - | G_MCM2570843__46__1 | -
UDP-N-acetylmuramoyl-L-alanyl-D-gamma-glutamyl-meso-2,6-diaminopimelate-D-alanine L,D-carboxypeptidase | UDP-N-acetylmuramoyl-L-alanyl-D-gamma-glutamyl-meso-2,6-diaminopimelate-D-alanine + H2O → UDP-N-acetylmuramoyl-L-alanyl-D-gamma-glutamyl-meso-2,6-diaminopimelate + D-Alanine | cytoplasm | - | G_MCM2571716__46__1 | -
N-Acetyl-D-glucosamine(anhydrous)N-Acetylmuramyl-tetrapeptide amidase | N-Acetyl-D-glucosamine(anhydrous)N-Acetylmuramyl-tetrapeptide + H2O → L-alanine-D-glutamate-meso-2,6-diaminoheptanedioate-D-alanine + N-Acetyl-D-glucosamine(anhydrous)N-Acetylmuramic acid | cytoplasm | - | G_MCM2570519__46__1 | -
Murein D,D-endopeptidase (murein4px4p) (periplasm) | H2O + Two disacharide linked murein units, tetrapeptide corsslinked tetrapeptide (A2pm->D-ala) (middle of chain) → Two linked disacharide tetrapeptide murein units (uncrosslinked, middle of chain) | periplasm | - | G_MCM2569491__46__1 or G_MCM2571789__46__1 or G_MCM2571944__46__1 or G_MCM2570889__46__1 | -
Murein lytic transglycosylase (murein4p4p) (periplasm) | Two linked disacharide tetrapeptide murein units (uncrosslinked, middle of chain) → 2 N-Acetyl-D-glucosamine(anhydrous)N-Acetylmuramyl-tetrapeptide | periplasm | - | G_MCM2570959__46__1 or G_MCM2574023__46__1 or G_MCM2571081__46__1 or G_MCM2574644__46__1 | -
Murein D,D-endopeptidase (murein3px4p) (periplasm) | Two disacharide linked murein units, tripeptide crosslinked tetrapeptide (A2pm->D-ala) (middle of chain) + H2O → Two linked disacharide tetrapeptide and tripeptide murein units (uncrosslinked, middle of chain) | periplasm | - | G_MCM2569491__46__1 or G_MCM2571789__46__1 or G_MCM2571944__46__1 or G_MCM2570889__46__1 | -
Murein lytic transglycosylase (murein4p3p) (periplasm) | Two linked disacharide tetrapeptide and tripeptide murein units (uncrosslinked, middle of chain) → N-Acetyl-D-glucosamine(anhydrous)N-Acetylmuramyl-tetrapeptide + N-Acetyl-D-glucosamine(anhydrous)N-Acetylmuramyl-tripeptide | periplasm | - | G_MCM2570959__46__1 or G_MCM2574023__46__1 or G_MCM2571081__46__1 or G_MCM2574644__46__1 | -
Murein L,D-endopeptidase (murein3px3p) (periplasm) | H2O + Two disacharide linked murein units, tripeptide crosslinked tripeptide (A2pm->A2pm) (middle of chain) → Two linked disacharide tripeptide murein units (uncrosslinked, middle of chain) | periplasm | - | G_MCM2571789__46__1 or G_MCM2569491__46__1 | -
Murein lytic transglycosylase (murein3p3p) (periplasm) | Two linked disacharide tripeptide murein units (uncrosslinked, middle of chain) → 2 N-Acetyl-D-glucosamine(anhydrous)N-Acetylmuramyl-tripeptide | periplasm | - | G_MCM2570959__46__1 or G_MCM2574023__46__1 or G_MCM2571081__46__1 or G_MCM2574644__46__1 | -